One subsystem of output_orthofinder_from_IAI1 (PaulineGHG/aucomana), a genome-scale metabolic model of an organism or community that the file does not name: 8 reactions and 10 genes.

1. succinylornithine transaminase, PLP-dependent
   2-oxoglutarate + N-acetyl-L-ornithine <=> N-acetyl-L-glutamate 5-semialdehyde + L-glutamate  (cytosol)
   Genes: (UTI89_C1943) or (UTI89_C3862)

2. N-acetyl-gamma-glutamylphosphate reductase, NAD(P)-binding
   N-acetyl-L-glutamate 5-semialdehyde + NADP+ + phosphate <=> H+ + N-acetylglutamyl-phosphate + NADPH  (cytosol)
   Genes: UTI89_C4549

3. acetylglutamate kinase
   N-acetyl-L-glutamate + ATP <=> ADP + N-acetylglutamyl-phosphate  (cytosol)
   Genes: UTI89_C4550

4. fused acetylglutamate kinase homolog (inactive); amino acid N-acetyltransferase
   L-glutamate + acetyl-CoA <=> H+ + N-acetyl-L-glutamate + coenzyme A  (cytosol)
   Genes: UTI89_C3219

5. carbamoyl phosphate synthetase small subunit, glutamine amidotransferase
   2 ATP + hydrogencarbonate + L-glutamine + H2O => L-glutamate + carbamoyl phosphate + 2 ADP + phosphate + 2 H+  (cytosol)
   Genes: (UTI89_C0036) or (UTI89_C0037)

6. acetylornithine deacetylase
   N-acetyl-L-citrulline + H2O => L-citrulline + acetate  (cytosol)
   Genes: UTI89_C4548

7. argininosuccinate synthetase
   L-aspartate + ATP + L-citrulline => H+ + L-arginino-succinate + diphosphate + AMP  (cytosol)
   Genes: UTI89_C3604

8. argininosuccinate lyase
   L-arginino-succinate <=> fumarate + L-arginine  (cytosol)
   Genes: UTI89_C4551

Genes: UTI89_C4550, UTI89_C1943, UTI89_C3862, UTI89_C4551, UTI89_C3604, UTI89_C0036, UTI89_C0037, UTI89_C4549, UTI89_C3219, UTI89_C4548

Subsystem: L-arginine biosynthesis III (via N-acetyl-L-citrulline)